phaeogem Phytophthora infestans: L-lysine biosynthesis III
Organism: Phytophthora infestans
5 reactions and 8 genes.

1. L-Aspartate-4-semialdehyde:NADP+ oxidoreductase (phosphorylating)
   L-aspartate 4-semialdehyde + phosphate + NADP+ ⇌ L-aspartyl-4-phosphate + NADPH + H+  (cytosol)
   Genes: PITG_02854T0

2. ATP:L-aspartate 4-phosphotransferase
   L-aspartate + ATP → L-aspartyl-4-phosphate + ADP  (cytosol)
   Genes: (PITG_13429T0) or (PITG_12514T0)

3. meso-2,6-Diaminoheptanedioate carboxy-lyase
   meso-diaminopimelate + H+ → L-lysine + CO2  (cytosol)
   Genes: (PITG_05446T0) or (PITG_13176T0) or (PITG_10007T0)

4. L-Aspartate-4-semialdehyde hydro-lyase (adding pyruvate and
   pyruvate + L-aspartate 4-semialdehyde → (2S,4S)-4-hydroxy-2,3,4,5-tetrahydrodipicolinate + H2O + H+  (cytosol)
   Genes: PITG_05363T0

5. RXN-14014
   H+ + (2S,4S)-4-hydroxy-2,3,4,5-tetrahydrodipicolinate + NAD(P)H → (S)-2,3,4,5-tetrahydrodipicolinate + NAD(P)+ + H2O  (cytosol)
   Genes: PITG_14639T0